Genome-scale model of Yarrowia lipolytica W29 (yhong075-sketch/iyali26_gem): Tryptophan metabolism
Organism: Yarrowia lipolytica
15 reactions and 14 genes.

1. L-tryptophan:oxygen 2,3-oxidoreductase (decyclizing), EC 1.13.11.52
   oxygen + L-tryptophan => N-formyl-L-kynurenine  (cytoplasm)
   Genes: YALI1_F33861g

2. N-formyl-L-kynurenine amidohydrolase, EC 3.5.1.9
   H2O + N-formyl-L-kynurenine => formate + L-kynurenine  (cytoplasm)
   Genes: YALI1_E34072g

3. kynureninase, EC 3.7.1.3
   H2O + L-kynurenine => L-alanine + anthranilate  (cytoplasm)
   Genes: COBRAProtein44

4. kynurenine aminotransferase
   pyruvate + L-kynurenine <=> L-alanine + kynurenic acid + H2O  (cytoplasm)
   Genes: YALI1_E34072g

5. spontaneous kynurenic acid to quinaldic acid
   kynurenic acid => quinaldic acid  (cytoplasm)

6. kynurenine 3-monooxygenase, EC 1.14.13.9
   H+_p+1 + NADPH + oxygen + L-kynurenine => H2O + NADP(+)_C21H28N7O17P3 + 3-hydroxy-L-kynurenine  (cytoplasm)
   Genes: COBRAProtein459

7. 3-hydroxy-L-kynurenine hydrolase, EC 3.7.1.3
   H2O + 3-hydroxy-L-kynurenine => 3-hydroxyanthranilate + L-alanine  (cytoplasm)
   Genes: COBRAProtein44

8. 3-hydroxyanthranilate 3,4-dioxygenase, EC 1.13.11.6
   oxygen + 3-hydroxyanthranilate => H+_p+1 + 2-amino-3-carboxymuconate-6-semialdehyde  (cytoplasm)
   Genes: COBRAProtein46

9. 3-(indol-3-yl)pyruvate carboxy-lyase [(2-indol-3-yl)acetaldehyde-forming], EC 4.1.1.43, 4.1.1.74
   H+_p+1 + Indolepyruvate => carbon dioxide + Indole-3-acetaldehyde  (cytoplasm)

10. Indole-3-acetaldehyde:NAD+ oxidoreductase, EC 1.2.1.3, 1.2.1.5
   H2O + NAD + Indole-3-acetaldehyde => NADH + indole-3-acetate  (cytoplasm)
   Genes: YALI1_B02194g or YALI1_C04093g or COBRAProtein147 or YALI1_F31215g

11. tryptophan transaminase, EC 2.6.1.27, 2.6.1.57
   2-oxoglutarate + L-tryptophan => L-glutamate + indole-3-pyruvate + H+_p+1  (cytoplasm)
   Genes: YALI1_E24922g

12. tryptophanyl-tRNA synthetase, EC 6.1.1.2
   ATP + L-tryptophan + tRNA(Trp) => AMP + diphosphate + Trp-tRNA(Trp)  (cytoplasm)
   Genes: YALI1_B12010g

13. tryptophanyl-tRNA synthetase, EC 6.1.1.2
   ATP + L-tryptophan + tRNA(Trp), mitchondrial => AMP + diphosphate + Trp-tRNA(Trp)  (mitochondria)
   Genes: YALI1_C25598g

14. L-Tryptophan:2-oxoglutarate aminotransferase, EC 2.6.1.57
   2-oxoglutarate + L-tryptophan => L-glutamate + Indolepyruvate  (cytoplasm)
   Genes: YALI1_E24922g

15. Indole-3-acetamide amidohydrolase, EC 3.5.1.4
   H2O + (Indol-3-yl)acetamide => ammonium + indole-3-acetate  (cytoplasm)
   Genes: YALI1_E41276g or YALI1_F21875g